One subsystem of output_orthofinder_from_IAI1 (PaulineGHG/aucomana), a genome-scale metabolic model of an organism or community that the file does not name: 4 reactions and 4 genes.

1. inorganic pyrophosphatase
   H2O + diphosphate → H+ + 2 phosphate  (cytosol)
   Genes: UTI89_C4831

2. phosphoribosyl 1,2-cyclic phosphodiesterase
   5-phospho-α-D-ribose 1,2-cyclic phosphate + H2O → H+ + α-D-ribose 1,5-bisphosphate  (cytosol)
   Genes: UTI89_C4687

3. ribose 1,5-bisphosphokinase
   α-D-ribose 1,5-bisphosphate + ATP ⇌ 5-phospho-α-D-ribose 1-diphosphate + ADP  (cytosol)
   Genes: UTI89_C4689

4. adenine phosphoribosyltransferase
   adenine + 5-phospho-α-D-ribose 1-diphosphate → AMP + diphosphate  (cytosol)
   Genes: UTI89_C0496

Genes: UTI89_C0496, UTI89_C4831, UTI89_C4689, UTI89_C4687

Subsystem: glyphosate degradation III